Model Exported from COBRA Toolbox (emilpaulitz/PCM): Ascorbate and aldarate metabolism
Organism: an organism or community that the file does not name
9 reactions and 2 genes.

- H2O, water + UDP-Glucose + 2 NAD+ → 2 NADH + UDP-glucuronate in the chloroplast. UDP-glucose:NAD+ 6-oxidoreductase, no gene assigned. Evidence and GPR from Uniprot or BRENDA
- UDP-glucuronate → UDP-D-galacturonate in the chloroplast. UDP-glucuronate 4-epimerase, no gene assigned. Evidence and GPR from Uniprot or BRENDA
- UDP-D-galacturonate → UDP-glucuronate in the chloroplast. UDP-glucuronate 4-epimerase (reversible), no gene assigned. Evidence and GPR from Uniprot or BRENDA
- Diphosphate, Pyrophosphate + UDP-D-galacturonate → Uridine triphosphate + H+, proton + 1-Phospho-alpha-D-galacturonate in the chloroplast. UTP:1-phospho-alpha-D-galacturonate uridylyltransferase;, encoded by ATBla_1_3G29790. Imported from aragem model, gpr from Uniprot
- Uridine triphosphate + H+, proton + 1-Phospho-alpha-D-galacturonate → Diphosphate, Pyrophosphate + UDP-D-galacturonate in the chloroplast. UTP:1-phospho-alpha-D-galacturonate uridylyltransferase; (reversible), encoded by ATBla_1_3G29790. Imported from aragem model, gpr from Uniprot
- Diphosphate, Pyrophosphate + UDP-D-galacturonate → Uridine triphosphate + H+, proton + 1-Phospho-alpha-D-galacturonate in the chloroplast. UTP:1-phospho-alpha-D-galacturonate uridylyltransferase;, encoded by ATBla_1_3G51550. Imported from aragem model, gpr from Uniprot
- Uridine triphosphate + H+, proton + 1-Phospho-alpha-D-galacturonate → Diphosphate, Pyrophosphate + UDP-D-galacturonate in the chloroplast. UTP:1-phospho-alpha-D-galacturonate uridylyltransferase; (reversible), encoded by ATBla_1_3G51550. Imported from aragem model, gpr from Uniprot
- Adenosine 5-triphosphate + H+, proton + D-Glucuronate → Adenosine 5-diphosphate + D-Glucuronate 1-phosphate in the chloroplast. ATP:D-glucuronate 1-phosphotransferase, no gene assigned. Evidence and GPR from Uniprot or BRENDA
- D-Mannose 1-phosphate + GDP-L-galactose → GDP-mannose + beta-L-Galactose 1-phosphate in the chloroplast. GDP-beta-L-galactose:hexose 1-phosphate guanylyltransferase, no gene assigned. Evidence and GPR from Uniprot or BRENDA

Genes: ATBla_1_3G29790, ATBla_1_3G51550